A KEGG organism pathway
Organism: Micromonospora sp. L5 (Prokaryotes > Bacteria > Actinomycetota > Micromonospora)
Genes are placed on KEGG's reference pathway by orthology. The organism may not use every step.

Genes
- ML5_1228: peptidase M15D vanX D-ala-D-ala dipeptidase [K08641; EC 3.4.13.22]
- ML5_5003: D-Ala-D-Ala dipeptidase [K08641; EC 3.4.13.22]
- ML5_1227: D-alanine/D-alanine ligase [K01921; EC 6.3.2.4]
- ML5_1590: D-alanine/D-alanine ligase [K01921; EC 6.3.2.4]
- ML5_6251: D-alanine/D-alanine ligase [K01921; EC 6.3.2.4]
- ML5_0542: alanine racemase [K01775; EC 5.1.1.1]
- ML5_3827: UDP-N-acetylmuramoylalanyl-D-glutamyl-2,6-diaminopimelate/D-alanyl-D-alanyl ligase [K01929; EC 6.3.2.10]
- ML5_2034: phospho-N-acetylmuramoyl-pentapeptide-transferase [K01000; EC 2.7.8.13]
- ML5_3828: phospho-N-acetylmuramoyl-pentapeptide-transferase [K01000; EC 2.7.8.13]
- ML5_3830: UDP-N-acetylglucosamine--N-acetylmuramyl-(pentapeptide) pyrophosphoryl-undecaprenol N-acetylglucosamine transferase [K02563; EC 2.4.1.227]
- ML5_5564: Endonuclease/exonuclease/phosphatase [K18353]

This pathway is Vancomycin resistance - Micromonospora sp. L5.
KEGG pathway mil01502
Class: Human Diseases > Drug resistance: antimicrobial

Vancomycin (VCM) is a glycopeptide antibiotic agent that inhibits the synthesis of peptidolgycan in the production of bacterial cell walls. It is active in most Gram-positive bacteria and acts by binding to the D-Ala-D-Ala C-terminus of pentapeptide, thus blocking the addition of subunits to the peptidoglycan backbone. The resistance to VCM was first described among enterococci in the late 1980s in Europe. Subsequently, vancomycin-resistant enteococci (VRE) have been observed in many countries. The genes encoding resistance are carried on plasmids that can tranfer themselves from cell to cell and on tranponsons that can jump from plamids to the chromosome. Up to now, at least six resistance operon types are characterized, namely VanA, VanB, VanC, VanD, VanE and VanG. The VanA and VanB operons are detected on plasmids or in the chromosome, whereas the rest are found in the chromosome. In addition, Streptomyces, which is non-pathogenic, non-glycopeptide-producing actinomycete, also shows high-level resistance to VCM. In Streptomyces, novel genes (vanK and vanJ) are characterized with no counterparts found in the resistance clusters of pathogenic bacteria. The expression of vancomycin resistance pathway is induced by the VanS-VanR two component system, and D-Ala-D-Lac or D-Ala-D-Ser dipsipeptides are formed in place of D-Ala-D-Ala dipeptide. Thus, VCM cannot bind to pentadepsipeptide[D-Lac] or pentadepsipeptide[D-Ser]. The D-Ala-D-Lac variation shows high levels of resistance to VCM, especially in VanA type, wheras the D-Ala-D-Ser variation shows low levels of resistance. The modified pepidoglycan can interact with cross-linking enzymes (PBPs), thus cell wall is successfully formed.
